NL_bin_23_pep (JianfengLiu1/Biohydrogen_GEMs_iMeta): Citric Acid Cycle
Organism: an organism or community that the file does not name
10 reactions and 7 genes.
The model file names no subsystems; reactions are grouped by the subsystem or pathway that their identifiers have in BiGG, VMH, KEGG or MetaCyc, so a group may be only a fragment of its pathway.

1. Aconitate hydratase (ACONT), EC 4.2.1.3
   Citrate <=> Isocitrate  (cytosol)
   Genes: NL_bin_23_GM000727

2. Aconitase (half-reaction A, Citrate hydro-lyase) (ACONTa), EC 4.2.1.3
   Citrate <=> Cis-Aconitate + H2O  (cytosol)

3. 2-Oxogluterate dehydrogenase (AKGDH), EC 1.2.1.52, 1.2.4.2, 1.8.1.4, 2.3.1.61
   2-Oxoglutarate + CoA + NAD+ => CO2 + NADH + Succinyl-CoA  (cytosol)
   Genes: NL_bin_23_GM000021

4. Succinyl-CoA synthetase (ADP-forming) (SUCOAS), EC 6.2.1.5
   ATP + CoA + Succinate <=> ADP + Phosphate + Succinyl-CoA  (cytosol)
   Genes: NL_bin_23_GM001081 or (NL_bin_23_GM001081 and NL_bin_23_GM001082)

5. Oxoglutarate dehydrogenase (dihydrolipoamide S-succinyltransferase) (AKGDb), EC 2.3.1.61
   CoA + S Succinyldihydrolipoamide => Dihydrolipoamide + Succinyl-CoA  (cytosol)
   Genes: NL_bin_23_GM000021

6. FRD, EC 1.3.5.1
   FADH2 + Fumarate => FAD + Succinate  (cytosol)
   Genes: NL_bin_23_GM000471

7. Fumarate reductase (FRD2)
   Fumarate + Menaquinol 8 => Menaquinone 8 + Succinate  (cytosol)
   Genes: NL_bin_23_GM000189

8. Succinate dehydrogenase (SUCD1), EC 1.3.5.1
   FADH2 + Fumarate => FAD + Succinate  (cytosol)
   Genes: NL_bin_23_GM000189 or NL_bin_23_GM000471

9. Fumarase (FUM), EC 4.2.1.2
   Fumarate + H2O <=> L-Malate  (cytosol)

10. Malate dehydrogenase (MDH), EC 1.1.1.299, 1.1.1.37
   L-Malate + NAD+ <=> H+ + NADH + Oxaloacetate  (cytosol)
   Genes: NL_bin_23_GM001070

Genes: NL_bin_23_GM000727, NL_bin_23_GM000021, NL_bin_23_GM000471, NL_bin_23_GM000189, NL_bin_23_GM001070, NL_bin_23_GM001081, NL_bin_23_GM001082